One subsystem of AGORA2 Escherichia coli 93 0056, a genome-scale metabolic model of Escherichia coli 93 0056, version 2.01: 3 reactions and 1 gene.

- 3-Fluorocyclohexadiene-cis,cis-1,2-diol-1-carboxylate + NAD+ -> 3-Fluorocatechol + CO2 + NADH in the cytosol. 3-fluorocyclohexadiene-cis,cis-1,2-diol-1-carboxylate:NAD+oxidoreductase (decarboxylating), encoded by WP_000347633.1.
- 4-Fluorocyclohexadiene-cis,cis-1,2-diol-1-carboxylate + NAD+ <-> 4-Fluorocatechol + CO2 + NADH in the cytosol. 4-fluorocyclohexadiene-cis,cis-1,2-diol-1-carboxylate:NAD+oxidoreductase (decarboxylating), encoded by WP_000347633.1.
- 5-Fluorocyclohexadiene-cis,cis-1,2-diol-1-carboxylate + NAD+ <-> 4-Fluorocatechol + CO2 + NADH in the cytosol. 5-Fluorocyclohexadiene-cis,cis-1,2-diol-1-carboxylate:NAD+oxidoreductase (decarboxylating), encoded by WP_000347633.1.

Subsystem: Fluorobenzoate degradation